One subsystem of Lactobacillus sp. HMSC075D02 (Tjmoutinho/Lactobacillus), a genome-scale metabolic model of Lactobacillus sp. HMSC075D02: 10 reactions and 9 genes.
The model file names no subsystems; reactions are grouped by the subsystem or pathway that their identifiers have in BiGG, VMH, KEGG or MetaCyc, so a group may be only a fragment of its pathway.

1. sn-Glycero-3-phosphocholine glycerophosphohydrolase, EC 3.1.4.2, 3.1.4.46
   H2O + Glycerophosphocholine => H+ + Glycerol-3-phosphate + Choline  (cytosol)
   Genes: 1739469_._3_._peg_._1710 or 1739469_._3_._peg_._2635 or 1739469_._3_._peg_._674

2. sn-Glycerol-3-phosphate:NADP+ 2-oxidoreductase, EC 1.1.1.94
   NADP + Glycerol-3-phosphate <=> NADPH + H+ + Glycerone-phosphate  (cytosol)
   Genes: 1739469_._3_._peg_._2885 or 1739469_._3_._peg_._2885

3. sn-Glycerol-3-phosphate:NAD+ 2-oxidoreductase, EC 1.1.1.8, 1.1.1.94
   NAD + Glycerol-3-phosphate <=> NADH + H+ + Glycerone-phosphate  (cytosol)
   Genes: 1739469_._3_._peg_._2885 or 1739469_._3_._peg_._2885

4. Acyl-CoA:glycerone-phosphate O-acyltransferase, EC 2.3.1.42
   Glycerone-phosphate + Acyl-CoA <=> CoA + Acylglycerone phosphate  (cytosol)
   Genes: 1739469_._3_._peg_._1139

5. sn-Glycerol-3-phosphate:(acceptor) 2-oxidoreductase, EC 1.1.5.3, 1.1.99.5
   FAD + H+ + Glycerol-3-phosphate <=> Glycerone-phosphate + FADH2  (cytosol)
   Genes: 1739469_._3_._peg_._1209

6. CTP:sn-glycerol-3-phosphate cytidylyltransferase, EC 2.7.7.39
   CTP + Glycerol-3-phosphate => PPi + CDPglycerol  (cytosol)

7. ATP:choline phosphotransferase, EC 2.7.1.32
   ATP + Choline <=> ADP + H+ + Phosphocholine  (cytosol)
   Genes: 1739469_._3_._peg_._1800

8. CTP:ethanolamine-phosphate cytidylyltransferase, EC 2.7.7.14
   CTP + Phosphoethanolamine <=> PPi + CDPethanolamine  (cytosol)
   Genes: 1739469_._3_._peg_._815

9. sn-Glycero-3-phosphoethanolamine glycerophosphohydrolase, EC 3.1.4.2, 3.1.4.46
   H2O + Glycerophosphoethanolamine => H+ + Glycerol-3-phosphate + Aminoethanol  (cytosol)
   Genes: 1739469_._3_._peg_._1710 or 1739469_._3_._peg_._2635 or 1739469_._3_._peg_._674

10. ethanolamine ammonia-lyase (acetaldehyde-forming), EC 4.3.1.7
   Aminoethanol => NH3 + Acetaldehyde  (cytosol)
   Genes: 1739469_._3_._peg_._2712

Subsystem: Glycerophospholipid metabolism